# Metabolic pathways - Vibrio mimicus (part 4 of 8)
KEGG pathway vmi01100
Organism: Vibrio mimicus (Prokaryotes > Bacteria > other Gammaproteobacteria > Vibrio)
Genes are placed on KEGG's reference pathway by orthology. The organism may not use every step.

Adenine ribonucleotide biosynthesis, IMP => ADP,ATP (module M00049, complete in this genome):
3. AMP <=> ADP. ATP + AMP <=> 2 ADP (R00127, EC 2.7.4.3). Catalysed by adenylate kinase: AL543_14065.
4. ADP <=> ATP. ATP + NDP <=> ADP + Nucleoside triphosphate (R00331, EC 2.7.4.6). Catalysed by nucleoside-diphosphate kinase: AL543_12995.

CMP-KDO biosynthesis, ribulose-5P => CMP-KDO (module M00063, complete in this genome):
1. D-Ribulose 5-phosphate <=> D-Arabinose 5-phosphate. D-Arabinose 5-phosphate <=> D-Ribulose 5-phosphate (R01530, EC 5.3.1.13). Catalysed by arabinose-5-phosphate isomerase: AL543_07490.
2. D-Arabinose 5-phosphate <=> 3-Deoxy-D-manno-octulosonate 8-phosphate. 3-Deoxy-D-manno-octulosonate 8-phosphate + Orthophosphate <=> Phosphoenolpyruvate + D-Arabinose 5-phosphate + H2O (R03254, EC 2.5.1.55). Catalysed by 2-dehydro-3-deoxyphosphooctonate aldolase (KDO 8-P synthase): AL543_20135.
3. 3-Deoxy-D-manno-octulosonate 8-phosphate <=> 3-Deoxy-D-manno-octulosonate. 3-Deoxy-D-manno-octulosonate 8-phosphate + H2O <=> 3-Deoxy-D-manno-octulosonate + Orthophosphate (R03350, EC 3.1.3.45). Catalysed by 3-deoxy-D-manno-octulosonate 8-phosphate phosphatase (KDO 8-P phosphatase): AL543_07495.
4. 3-Deoxy-D-manno-octulosonate <=> CMP-3-deoxy-D-manno-octulosonate. CTP + 3-Deoxy-D-manno-octulosonate <=> Diphosphate + CMP-3-deoxy-D-manno-octulosonate (R03351, EC 2.7.7.38). Catalysed by 3-deoxy-manno-octulosonate cytidylyltransferase (CMP-KDO synthetase): AL543_18525.

C1-unit interconversion, prokaryotes (module M00140, complete in this genome):
1. Tetrahydrofolate <=> 5,10-Methylenetetrahydrofolate. 5,10-Methylenetetrahydrofolate + Glycine + H2O <=> Tetrahydrofolate + L-Serine (R00945, EC 2.1.2.1). Catalysed by glycine hydroxymethyltransferase: glyA (AL543_05665), glyA (AL543_13850).
2. 5,10-Methylenetetrahydrofolate <=> 5,10-Methenyltetrahydrofolate. 5,10-Methylenetetrahydrofolate + NADP+ <=> 5,10-Methenyltetrahydrofolate + NADPH (R01220, EC 1.5.1.5). Catalysed by methylenetetrahydrofolate dehydrogenase (NADP+) / methenyltetrahydrofolate cyclohydrolase: AL543_19035.
3. 5,10-Methenyltetrahydrofolate <=> 10-Formyltetrahydrofolate. 5,10-Methenyltetrahydrofolate + H2O <=> 10-Formyltetrahydrofolate + H+ (R01655, EC 3.5.4.9). Catalysed by methylenetetrahydrofolate dehydrogenase (NADP+) / methenyltetrahydrofolate cyclohydrolase: AL543_19035.
4. 10-Formyltetrahydrofolate <=> Tetrahydrofolate. Tetrahydrofolate + Formate + ATP <=> ADP + Orthophosphate + 10-Formyltetrahydrofolate (R00943, EC 6.3.4.3). Catalysed by formate--tetrahydrofolate ligase: AL543_04065.

Histidine degradation, histidine => N-formiminoglutamate => glutamate (module M00045, complete in this genome):
1. L-Histidine <=> Urocanate. L-Histidine <=> Urocanate + Ammonia (R01168, EC 4.3.1.3). Catalysed by histidine ammonia-lyase: hutH (AL543_15315).
2. Urocanate <=> 4-Imidazolone-5-propanoate. 4-Imidazolone-5-propanoate <=> Urocanate + H2O (R02914, EC 4.2.1.49). Catalysed by urocanate hydratase: AL543_15320.
3. 4-Imidazolone-5-propanoate <=> N-Formimino-L-glutamate. 4-Imidazolone-5-propanoate + H2O <=> N-Formimino-L-glutamate (R02288, EC 3.5.2.7). Catalysed by imidazolonepropionase: AL543_15330.
4. N-Formimino-L-glutamate <=> N-Formyl-L-glutamate. Reaction R02286. No gene is listed for this step.
5. N-Formyl-L-glutamate <=> L-Glutamate. Reaction R00525. No gene is listed for this step.
- Alternative to steps 4-5: N-Formimino-L-glutamate <=> L-Glutamate. N-Formimino-L-glutamate + H2O <=> L-Glutamate + Formamide (R02285, EC 3.5.3.8). Catalysed by formiminoglutamase: AL543_15325.

Assimilatory sulfate reduction, sulfate => H2S (module M00176, complete in this genome):
1. Sulfate <=> Adenylyl sulfate. ATP + Sulfate <=> Diphosphate + Adenylyl sulfate (R00529, EC 2.7.7.4). Catalysed by sulfate adenylyltransferase subunit 1: AL543_07660; sulfate adenylyltransferase subunit 2: AL543_07665.
2. Adenylyl sulfate <=> 3'-Phosphoadenylyl sulfate. ATP + Adenylyl sulfate <=> ADP + 3'-Phosphoadenylyl sulfate (R00509, EC 2.7.1.25). Catalysed by adenylylsulfate kinase: cysC (AL543_07655).
3. 3'-Phosphoadenylyl sulfate <=> Sulfite. Thioredoxin + 3'-Phosphoadenylyl sulfate <=> Thioredoxin disulfide + Sulfite + Adenosine 3',5'-bisphosphate (R02021, EC 1.8.4.8). Catalysed by phosphoadenosine phosphosulfate reductase: AL543_11020.
4. Sulfite <=> Hydrogen sulfide. Hydrogen sulfide + 3 NADP+ + 3 H2O <=> Sulfite + 3 NADPH + 3 H+ (R00858, EC 1.8.1.2). Catalysed by sulfite reductase (NADPH) flavoprotein alpha-component: AL543_11010; sulfite reductase (NADPH) hemoprotein beta-component: AL543_11015.

Glycine cleavage system (module M00621, complete in this genome):
1. Glycine + Lipoylprotein <=> [Protein]-S8-aminomethyldihydrolipoyllysine + CO2 (R03425, EC 1.4.4.2). Catalysed by glycine cleavage system P protein (glycine dehydrogenase): gcvP (AL543_05675).
2. [Protein]-S8-aminomethyldihydrolipoyllysine + Tetrahydrofolate <=> Dihydrolipoylprotein + 5,10-Methylenetetrahydrofolate + Ammonia (R04125, EC 2.1.2.10). Catalysed by glycine cleavage system T protein (aminomethyltransferase): gcvT (AL543_05655).
3. Dihydrolipoylprotein <=> Lipoylprotein. Dihydrolipoylprotein + NAD+ <=> Lipoylprotein + NADH + H+ (R03815, EC 1.8.1.4). Catalysed by dihydrolipoyl dehydrogenase: lpdA, AL543_08050.
4. From the substrate of step 2: Glycine + Tetrahydrofolate <=> Ammonia + 5,10-Methylenetetrahydrofolate. Glycine + Tetrahydrofolate + NAD+ <=> 5,10-Methylenetetrahydrofolate + Ammonia + CO2 + NADH + H+ (R01221, EC 1.4.1.27). Catalysed by glycine cleavage system P protein (glycine dehydrogenase): gcvP; dihydrolipoyl dehydrogenase: lpdA, AL543_08050; glycine cleavage system T protein (aminomethyltransferase): gcvT; glycine cleavage system H protein: gcvH (AL543_05670).

Galactose degradation, Leloir pathway, galactose => alpha-D-glucose-1P (module M00632, complete in this genome):
1. D-Galactose <=> alpha-D-Galactose (R10619, EC 5.1.3.3). Catalysed by aldose 1-epimerase: galM (AL543_17220).
2. alpha-D-Galactose <=> alpha-D-Galactose 1-phosphate. ATP + alpha-D-Galactose <=> ADP + alpha-D-Galactose 1-phosphate (R01092, EC 2.7.1.6). Catalysed by galactokinase: AL543_17225.
3. alpha-D-Galactose 1-phosphate + UDP-glucose <=> UDP-alpha-D-galactose + D-Glucose 1-phosphate. UDP-glucose + alpha-D-Galactose 1-phosphate <=> D-Glucose 1-phosphate + UDP-alpha-D-galactose (R00955, EC 2.7.7.12). Catalysed by UDPglucose--hexose-1-phosphate uridylyltransferase: AL543_05780, AL543_17230.
4. UDP-alpha-D-galactose <=> UDP-glucose. UDP-glucose <=> UDP-alpha-D-galactose (R00291, EC 5.1.3.2). Catalysed by UDP-glucose 4-epimerase: galE (AL543_03165).

Leucine biosynthesis, 2-oxoisovalerate => 2-oxoisocaproate (module M00432, complete in this genome):
1. 3-Methyl-2-oxobutanoic acid + Acetyl-CoA <=> alpha-Isopropylmalate. alpha-Isopropylmalate + CoA <=> Acetyl-CoA + 3-Methyl-2-oxobutanoic acid + H2O (R01213, EC 2.3.3.13). Catalysed by 2-isopropylmalate synthase: AL543_07260.
2. alpha-Isopropylmalate => (2R,3S)-3-Isopropylmalate. alpha-Isopropylmalate <=> 2-Isopropylmaleate + H2O (R03968, EC 4.2.1.33). Catalysed by 3-isopropylmalate/(R)-2-methylmalate dehydratase large subunit: leuC (AL543_07270); 3-isopropylmalate/(R)-2-methylmalate dehydratase small subunit: leuD (AL543_07275). Then: (2R,3S)-3-Isopropylmalate <=> 2-Isopropylmaleate + H2O (R04001, EC 4.2.1.33). Catalysed by 3-isopropylmalate/(R)-2-methylmalate dehydratase large subunit: leuC; 3-isopropylmalate/(R)-2-methylmalate dehydratase small subunit: leuD.
3. (2R,3S)-3-Isopropylmalate <=> 4-Methyl-2-oxopentanoate. (2R,3S)-3-Isopropylmalate + NAD+ <=> (2S)-2-Isopropyl-3-oxosuccinate + NADH + H+ (R04426, EC 1.1.1.85). Catalysed by 3-isopropylmalate dehydrogenase: leuB (AL543_07265). Then: 4-Methyl-2-oxopentanoate + CO2 <=> (2S)-2-Isopropyl-3-oxosuccinate (R01652). Non-enzymatic.

Fatty acid biosynthesis, initiation (module M00082, complete in this genome):
1. Acetyl-CoA <=> Malonyl-CoA. ATP + Acetyl-CoA + HCO3- <=> ADP + Orthophosphate + Malonyl-CoA (R00742, EC 6.4.1.2). Catalysed by acetyl-CoA carboxylase, biotin carboxylase subunit: accC (AL543_10485); acetyl-CoA carboxylase carboxyl transferase subunit alpha: AL543_20565; acetyl-CoA carboxylase carboxyl transferase subunit beta: AL543_01675, AL543_14125; acetyl-CoA carboxylase biotin carboxyl carrier protein: AL543_10490.
2. Malonyl-CoA <=> Malonyl-[acyl-carrier protein]. Malonyl-CoA + Acyl-carrier protein <=> CoA + Malonyl-[acyl-carrier protein] (R01626, EC 2.3.1.39). Catalysed by [acyl-carrier-protein] S-malonyltransferase: fabD (AL543_19385).
3. From the substrate of step 1: Acetyl-CoA <=> Acetyl-[acyl-carrier protein]. Reaction R01624. No gene is listed for this step.
4. Acetyl-[acyl-carrier protein] + Malonyl-[acyl-carrier protein] <=> Acetoacetyl-[acp]. Reaction R04355 (AL543_19845, AL543_19370), as in step 1 of module M00083.
- Alternative to steps 3-4: Acetyl-CoA + Malonyl-[acyl-carrier protein] <=> Acetoacetyl-[acp]. Acetyl-CoA + Malonyl-[acyl-carrier protein] <=> Acetoacetyl-[acp] + CoA + CO2 (R10707, EC 2.3.1.180). Catalysed by 3-oxoacyl-[acyl-carrier-protein] synthase III: AL543_03310, AL543_19390.

Glycogen biosynthesis, glucose-1P => glycogen/starch (module M00854, complete in this genome):
1. D-Glucose 1-phosphate <=> UDP-glucose. UTP + D-Glucose 1-phosphate <=> Diphosphate + UDP-glucose (R00289, EC 2.7.7.9). Catalysed by UTP--glucose-1-phosphate uridylyltransferase: galU (AL543_11120).
2. UDP-glucose <=> Amylose. Reaction R00292. No gene is listed for this step.
3. From the substrate of step 1: D-Glucose 1-phosphate <=> ADP-glucose. ATP + D-Glucose 1-phosphate <=> Diphosphate + ADP-glucose (R00948, EC 2.7.7.27). Catalysed by glucose-1-phosphate adenylyltransferase: glgC (AL543_03565), glgC (AL543_17935).
4. ADP-glucose <=> Amylose. ADP-glucose + Amylose <=> ADP + Amylose (R02421, EC 2.4.1.21). Catalysed by starch synthase: AL543_17930.
5. Amylose <=> Starch (R02110, EC 2.4.1.18). Catalysed by 1,4-alpha-glucan branching enzyme: AL543_01375.

Lipoic acid biosynthesis, plants and bacteria, octanoyl-ACP => dihydrolipoyl-E2/H (module M00881, complete in this genome):
1. Octanoyl-[acp] <=> [Lipoyl-carrier protein E2]-N6-octanoyl-L-lysine. Octanoyl-[acp] + Lipoyl-carrier protein E2 <=> [Lipoyl-carrier protein E2]-N6-octanoyl-L-lysine + Acyl-carrier protein (R12427, EC 2.3.1.181). Catalysed by lipoyl(octanoyl) transferase: AL543_13865.
2. [Lipoyl-carrier protein E2]-N6-octanoyl-L-lysine <=> Enzyme N6-(dihydrolipoyl)lysine. [Lipoyl-carrier protein E2]-N6-octanoyl-L-lysine + [Fe-S] cluster scaffold protein carrying a [4Fe-4S]2+ cluster + 2 S-Adenosyl-L-methionine + 2 Reduced [2Fe-2S] ferredoxin + 8 H+ <=> Enzyme N6-(dihydrolipoyl)lysine + [Fe-S] cluster scaffold protein + 2 Hydrogen sulfide + 4 Fe2+ + 2 L-Methionine + 2 5'-Deoxyadenosine + 2 Oxidized [2Fe-2S] ferredoxin (R12423, EC 2.8.1.8). Catalysed by lipoyl synthase: lipA (AL543_13860).
3. From the substrate of step 1: Octanoyl-[acp] <=> [Glycine cleavage system H]-N6-octanoyl-L-lysine. Octanoyl-[acp] + Glycine cleavage system H <=> [Glycine cleavage system H]-N6-octanoyl-L-lysine + Acyl-carrier protein (R12428, EC 2.3.1.181). Catalysed by lipoyl(octanoyl) transferase: AL543_13865.
4. [Glycine cleavage system H]-N6-octanoyl-L-lysine <=> Dihydrolipoylprotein. [Glycine cleavage system H]-N6-octanoyl-L-lysine + [Fe-S] cluster scaffold protein carrying a [4Fe-4S]2+ cluster + 2 S-Adenosyl-L-methionine + 2 Reduced [2Fe-2S] ferredoxin + 8 H+ <=> Dihydrolipoylprotein + [Fe-S] cluster scaffold protein + 2 Hydrogen sulfide + 4 Fe2+ + 2 L-Methionine + 2 5'-Deoxyadenosine + 2 Oxidized [2Fe-2S] ferredoxin (R12424, EC 2.8.1.8). Catalysed by lipoyl synthase: lipA.

Aerobactin biosynthesis, lysine => aerobactin (module M00918, complete in this genome):
1. L-Lysine <=> N6-Hydroxy-L-lysine. L-Lysine + Oxygen + NADPH + H+ <=> N6-Hydroxy-L-lysine + NADP+ + H2O (R00448, EC 1.14.13.59). Catalysed by lysine N6-hydroxylase: AL543_14495.
2. N6-Hydroxy-L-lysine <=> N6-Acetyl-N6-hydroxy-L-lysine. Acetyl-CoA + N6-Hydroxy-L-lysine <=> CoA + N6-Acetyl-N6-hydroxy-L-lysine (R03168, EC 2.3.1.102). Catalysed by acetyl CoA:N6-hydroxylysine acetyl transferase: AL543_14505.
3. N6-Acetyl-N6-hydroxy-L-lysine + Citrate <=> N2-Citryl-N6-acetyl-N6-hydroxy-L-lysine. Citrate + N6-Acetyl-N6-hydroxy-L-lysine + ATP <=> N2-Citryl-N6-acetyl-N6-hydroxy-L-lysine + AMP + Diphosphate (R10090, EC 6.3.2.38). Catalysed by N2-citryl-N6-acetyl-N6-hydroxylysine synthase: AL543_14510.
4. N2-Citryl-N6-acetyl-N6-hydroxy-L-lysine <=> Aerobactin. N2-Citryl-N6-acetyl-N6-hydroxy-L-lysine + N6-Acetyl-N6-hydroxy-L-lysine + ATP <=> Aerobactin + AMP + Diphosphate (R10091, EC 6.3.2.39). Catalysed by aerobactin synthase: AL543_14500.

Serine biosynthesis, glycerate-3P => serine (module M00020, complete in this genome):
1. 3-Phospho-D-glycerate <=> 3-Phosphonooxypyruvate. 3-Phospho-D-glycerate + NAD+ <=> 3-Phosphonooxypyruvate + NADH + H+ (R01513, EC 1.1.1.95). Catalysed by D-3-phosphoglycerate dehydrogenase / 2-oxoglutarate reductase: AL543_03980, AL543_07220.
2. 3-Phosphonooxypyruvate <=> O-Phospho-L-serine. O-Phospho-L-serine + 2-Oxoglutarate <=> 3-Phosphonooxypyruvate + L-Glutamate (R04173, EC 2.6.1.52). Catalysed by phosphoserine aminotransferase: AL543_15110.
3. O-Phospho-L-serine <=> L-Serine. O-Phospho-L-serine + H2O <=> L-Serine + Orthophosphate (R00582, EC 3.1.3.3). Catalysed by phosphoserine phosphatase: serB (AL543_06545).

Phenylalanine biosynthesis, chorismate => phenylpyruvate => phenylalanine (module M00024, complete in this genome):
1. Chorismate <=> Prephenate (R01715, EC 5.4.99.5). Catalysed by chorismate mutase / prephenate dehydratase: pheA (AL543_12645); chorismate mutase / prephenate dehydrogenase: tyrA (AL543_12605).
2. Prephenate <=> Phenylpyruvate. Prephenate <=> Phenylpyruvate + H2O + CO2 (R01373, EC 4.2.1.51). Catalysed by chorismate mutase / prephenate dehydratase: pheA.
3. Phenylpyruvate <=> L-Phenylalanine. L-Phenylalanine + 2-Oxoglutarate <=> Phenylpyruvate + L-Glutamate (R00694, EC 2.6.1.1, 2.6.1.57, 2.6.1.9). Catalysed by aspartate aminotransferase: AL543_04725; histidinol-phosphate aminotransferase: AL543_14975; aromatic-amino-acid transaminase: AL543_15815.

Proline biosynthesis, glutamate => proline (module M00015, complete in this genome):
1. L-Glutamate <=> L-Glutamyl 5-phosphate. ATP + L-Glutamate <=> ADP + L-Glutamyl 5-phosphate (R00239, EC 2.7.2.11). Catalysed by glutamate 5-kinase: AL543_06205.
2. L-Glutamyl 5-phosphate <=> L-Glutamate 5-semialdehyde. L-Glutamate 5-semialdehyde + Orthophosphate + NADP+ <=> L-Glutamyl 5-phosphate + NADPH + H+ (R03313, EC 1.2.1.41). Catalysed by glutamate-5-semialdehyde dehydrogenase: AL543_06200.
3. L-Glutamate 5-semialdehyde <=> (S)-1-Pyrroline-5-carboxylate. L-Glutamate 5-semialdehyde <=> (S)-1-Pyrroline-5-carboxylate + H2O (R03314). Non-enzymatic.
4. (S)-1-Pyrroline-5-carboxylate <=> L-Proline. L-Proline + NADP+ <=> (S)-1-Pyrroline-5-carboxylate + NADPH + H+ (R01251, EC 1.5.1.2). Catalysed by pyrroline-5-carboxylate reductase: AL543_11540.

Phosphatidylethanolamine (PE) biosynthesis, PA => PS => PE (module M00093, complete in this genome):
1. Phosphatidate <=> CDP-diacylglycerol. CTP + Phosphatidate <=> Diphosphate + CDP-diacylglycerol (R01799, EC 2.7.7.41). Catalysed by phosphatidate cytidylyltransferase: AL543_06115, AL543_18955.
2. CDP-diacylglycerol <=> Phosphatidylserine. CDP-diacylglycerol + L-Serine <=> CMP + Phosphatidylserine (R01800, EC 2.7.8.8). Catalysed by CDP-diacylglycerol---serine O-phosphatidyltransferase: AL543_10620.
3. Phosphatidylserine <=> Phosphatidylethanolamine. Phosphatidylserine <=> Phosphatidylethanolamine + CO2 (R02055, EC 4.1.1.65). Catalysed by phosphatidylserine decarboxylase: psd (AL543_10760).

Arginine biosynthesis, ornithine => arginine (module M00844, complete in this genome):
1. Carbamoyl phosphate + L-Ornithine <=> L-Citrulline. Carbamoyl phosphate + L-Ornithine <=> Orthophosphate + L-Citrulline (R01398, EC 2.1.3.3). Catalysed by ornithine carbamoyltransferase: argF (AL543_07420).
2. L-Citrulline + L-Aspartate <=> N-(L-Arginino)succinate. ATP + L-Citrulline + L-Aspartate <=> AMP + Diphosphate + N-(L-Arginino)succinate (R01954, EC 6.3.4.5). Catalysed by argininosuccinate synthase: AL543_08065.
3. N-(L-Arginino)succinate <=> L-Arginine + Fumarate. N-(L-Arginino)succinate <=> Fumarate + L-Arginine (R01086, EC 4.3.2.1). Catalysed by argininosuccinate lyase: AL543_08060.

Glutathione biosynthesis, glutamate => glutathione (module M00118, complete in this genome):
1. L-Glutamate <=> gamma-L-Glutamyl-L-cysteine. ATP + L-Glutamate + L-Cysteine <=> ADP + Orthophosphate + gamma-L-Glutamyl-L-cysteine (R00894, EC 6.3.2.2). Catalysed by glutamate---cysteine ligase: AL543_11920.
2. gamma-L-Glutamyl-L-cysteine <=> Glutathione. ATP + gamma-L-Glutamyl-L-cysteine + Glycine <=> ADP + Orthophosphate + Glutathione (R00497, EC 6.3.2.3). Catalysed by glutathione synthase: AL543_11580.

Phosphate acetyltransferase-acetate kinase pathway, acetyl-CoA => acetate (module M00579, complete in this genome):
1. Acetyl-CoA <=> Acetyl phosphate. Acetyl-CoA + Orthophosphate <=> CoA + Acetyl phosphate (R00230, EC 2.3.1.8). Catalysed by phosphate acetyltransferase: AL543_14795.
2. Acetyl phosphate <=> Acetate. ATP + Acetate <=> ADP + Acetyl phosphate (R00315, EC 2.7.2.1). Catalysed by acetate kinase: AL543_02865, AL543_14800.

Proline degradation, proline => glutamate (module M00970, complete in this genome):
1. L-Proline <=> (S)-1-Pyrroline-5-carboxylate. L-Proline + Quinone <=> (S)-1-Pyrroline-5-carboxylate + Hydroquinone (R01253, EC 1.5.5.2). Catalysed by RHH-type transcriptional regulator, proline utilization regulon repressor / proline dehydrogenase / delta 1-pyrroline-5-carboxylate dehydrogenase: AL543_01105.
2. (S)-1-Pyrroline-5-carboxylate <=> L-Glutamate 5-semialdehyde. L-Glutamate 5-semialdehyde <=> (S)-1-Pyrroline-5-carboxylate + H2O (R03314). Non-enzymatic.
3. L-Glutamate 5-semialdehyde <=> L-Glutamate. L-Glutamate 5-semialdehyde + NADP+ + H2O <=> L-Glutamate + NADPH + H+ (R13148, EC 1.2.1.88). Catalysed by RHH-type transcriptional regulator, proline utilization regulon repressor / proline dehydrogenase / delta 1-pyrroline-5-carboxylate dehydrogenase: AL543_01105.

UDP-ManNAcA biosynthesis, UDP-GlcNAc => UDP-ManNAcA (module M01014, complete in this genome):
1. UDP-N-acetyl-alpha-D-glucosamine <=> UDP-N-acetyl-D-mannosamine (R00420, EC 5.1.3.14). Catalysed by UDP-N-acetylglucosamine 2-epimerase (non-hydrolysing): AL543_13735.
2. UDP-N-acetyl-D-mannosamine <=> UDP-N-acetyl-D-mannosaminouronate. UDP-N-acetyl-D-mannosamine + 2 NAD+ + H2O <=> UDP-N-acetyl-D-mannosaminouronate + 2 NADH + 2 H+ (R03317, EC 1.1.1.336). Catalysed by UDP-N-acetyl-D-mannosaminuronic acid dehydrogenase: AL543_13740.

Reductive pentose phosphate cycle (Calvin cycle) (module M00165, partly present):
1. CO2 + D-Ribulose 1,5-bisphosphate <=> 3-Phospho-D-glycerate. Reaction R00024. No gene is listed for this step.
2. 3-Phospho-D-glycerate <=> 3-Phospho-D-glyceroyl phosphate. Reaction R01512 (pgk), as in step 4 of module M00003.
3. 3-Phospho-D-glyceroyl phosphate <=> D-Glyceraldehyde 3-phosphate. Reaction R01061 (AL543_05940, gap), as in step 5 of module M00003.
4. D-Glyceraldehyde 3-phosphate <=> Glycerone phosphate. Reaction R01015 (AL543_08195), as in step 6 of module M00003.
5. D-Glyceraldehyde 3-phosphate + Glycerone phosphate <=> D-Fructose 1,6-bisphosphate. Reaction R01068 (AL543_11635), as in step 7 of module M00003.
6. D-Fructose 1,6-bisphosphate <=> D-Fructose 6-phosphate. Reaction R00762 (glpX, AL543_07585), as in step 8 of module M00003.
7. D-Fructose 6-phosphate + D-Glyceraldehyde 3-phosphate <=> D-Erythrose 4-phosphate + D-Xylulose 5-phosphate. Reaction R01067 (tkt), as in step 8 of module M00004.
8. D-Erythrose 4-phosphate + Glycerone phosphate <=> Sedoheptulose 1,7-bisphosphate. Sedoheptulose 1,7-bisphosphate <=> Glycerone phosphate + D-Erythrose 4-phosphate (R01829, EC 4.1.2.13). Catalysed by fructose-bisphosphate aldolase, class II: AL543_11635.
9. From the product of step 7: D-Erythrose 4-phosphate + D-Fructose 6-phosphate <=> Sedoheptulose 7-phosphate + D-Glyceraldehyde 3-phosphate. Reaction R08575 (tal), as in step 7 of module M00004.
10. From the product of step 8: Sedoheptulose 1,7-bisphosphate <=> Sedoheptulose 7-phosphate. Reaction R01845. No gene is listed for this step.
11. Sedoheptulose 7-phosphate + D-Glyceraldehyde 3-phosphate <=> D-Ribose 5-phosphate + D-Xylulose 5-phosphate. Reaction R01641 (tkt), as in step 6 of module M00004.
12. D-Ribose 5-phosphate <=> D-Ribulose 5-phosphate. Reaction R01056 (AL543_07215), as in step 5 of module M00004.
13. From the product of step 11: D-Xylulose 5-phosphate <=> D-Ribulose 5-phosphate. Reaction R01529 (AL543_07985), as in step 4 of module M00004.
14. D-Ribulose 5-phosphate <=> D-Ribulose 1,5-bisphosphate. ATP + D-Ribulose 5-phosphate <=> ADP + D-Ribulose 1,5-bisphosphate (R01523, EC 2.7.1.19). Catalysed by phosphoribulokinase: AL543_07925.

Tetrahydrofolate biosynthesis, GTP => THF (module M00126, partly present):
1. GTP <=> Formamidopyrimidine nucleoside triphosphate. Reaction R00428 (AL543_04055), as in step 1 of module M00988.
2. Formamidopyrimidine nucleoside triphosphate <=> 2,5-Diaminopyrimidine nucleoside triphosphate. Reaction R05046 (AL543_04055), as in step 2 of module M00988.
3. 2,5-Diaminopyrimidine nucleoside triphosphate <=> 2,5-Diamino-6-(5'-triphosphoryl-3',4'-trihydroxy-2'-oxopentyl)-amino-4-oxopyrimidine. Reaction R05048 (AL543_04055), as in step 3 of module M00988.
4. 2,5-Diamino-6-(5'-triphosphoryl-3',4'-trihydroxy-2'-oxopentyl)-amino-4-oxopyrimidine <=> 7,8-Dihydroneopterin 3'-triphosphate. Reaction R04639 (AL543_04055), as in step 4 of module M00988.
5. 7,8-Dihydroneopterin 3'-triphosphate <=> Dihydroneopterin phosphate. Reaction R04638. No gene is listed for this step.
6. Dihydroneopterin phosphate <=> 7,8-Dihydroneopterin. Reaction R04621. No gene is listed for this step.
7. 7,8-Dihydroneopterin <=> 6-(Hydroxymethyl)-7,8-dihydropterin. 7,8-Dihydroneopterin <=> Glycolaldehyde + 6-(Hydroxymethyl)-7,8-dihydropterin (R03504, EC 4.1.2.25). Catalysed by 7,8-dihydroneopterin aldolase/epimerase/oxygenase: folB (AL543_11735).
8. 6-(Hydroxymethyl)-7,8-dihydropterin <=> 6-Hydroxymethyl-7,8-dihydropterin diphosphate. ATP + 6-(Hydroxymethyl)-7,8-dihydropterin <=> AMP + 6-Hydroxymethyl-7,8-dihydropterin diphosphate (R03503, EC 2.7.6.3). Catalysed by 2-amino-4-hydroxy-6-hydroxymethyldihydropteridine diphosphokinase: folK (AL543_11740), folK (AL543_12090).
9. From the product of step 7: 6-(Hydroxymethyl)-7,8-dihydropterin <=> Dihydropteroate. 6-(Hydroxymethyl)-7,8-dihydropterin + 4-Aminobenzoate <=> Dihydropteroate + H2O (R03066, EC 2.5.1.15). Catalysed by dihydropteroate synthase: folP (AL543_12300).
10. From the product of step 8: 6-Hydroxymethyl-7,8-dihydropterin diphosphate <=> Dihydropteroate. 6-Hydroxymethyl-7,8-dihydropterin diphosphate + 4-Aminobenzoate <=> Diphosphate + Dihydropteroate (R03067, EC 2.5.1.15). Catalysed by dihydropteroate synthase: folP.
11. Dihydropteroate <=> Dihydrofolate. ATP + Dihydropteroate + L-Glutamate <=> ADP + Orthophosphate + Dihydrofolate (R02237, EC 6.3.2.12, 6.3.2.17). Catalysed by dihydrofolate synthase / folylpolyglutamate synthase: AL543_14130.
12. Dihydrofolate <=> Tetrahydrofolate. Tetrahydrofolate + NAD+ <=> Dihydrofolate + NADH + H+ (R00936, EC 1.5.1.3). Catalysed by dihydrofolate reductase: AL543_11395. Alternatively: Tetrahydrofolate + NADP+ <=> Dihydrofolate + NADPH + H+ (R00939, EC 1.5.1.3). Catalysed by dihydrofolate reductase: AL543_11395.

Glycolysis (Embden-Meyerhof pathway), glucose => pyruvate (module M00001, partly present):
1. alpha-D-Glucose <=> alpha-D-Glucose 6-phosphate. Reaction R01786 or R02189 or R09085. No gene is listed for this step.
2. alpha-D-Glucose 6-phosphate <=> D-Fructose 6-phosphate. Reaction R13199 (AL543_10970), as in step 9 of module M00004.
3. D-Fructose 6-phosphate <=> D-Fructose 1,6-bisphosphate. ATP + D-Fructose 6-phosphate <=> ADP + D-Fructose 1,6-bisphosphate (R00756, EC 2.7.1.11). Catalysed by 6-phosphofructokinase 1: pfkA (AL543_08280).
4. D-Fructose 1,6-bisphosphate <=> Glycerone phosphate + D-Glyceraldehyde 3-phosphate. Reaction R01068 (AL543_11635), as in step 7 of module M00003.
5. Glycerone phosphate <=> D-Glyceraldehyde 3-phosphate. Reaction R01015 (AL543_08195), as in step 6 of module M00003.
6. D-Glyceraldehyde 3-phosphate <=> 3-Phospho-D-glyceroyl phosphate. Reaction R01061 (AL543_05940, gap), as in step 5 of module M00003.
7. 3-Phospho-D-glyceroyl phosphate <=> 3-Phospho-D-glycerate. Reaction R01512 (pgk), as in step 4 of module M00003.
8. 3-Phospho-D-glycerate <=> 2-Phospho-D-glycerate. Reaction R01518 (AL543_10745), as in step 3 of module M00003.
9. 2-Phospho-D-glycerate <=> Phosphoenolpyruvate. Reaction R00658 (AL543_07050), as in step 2 of module M00003.
10. Phosphoenolpyruvate <=> Pyruvate. ATP + Pyruvate <=> ADP + Phosphoenolpyruvate (R00200, EC 2.7.1.40). Catalysed by pyruvate kinase: pyk (AL543_03520), AL543_11665, pyk (AL543_19315).

Reductive citrate cycle (Arnon-Buchanan cycle) (module M00173, partly present):
1. Acetyl-CoA <=> Pyruvate. Reaction R01196 or R10866. No gene is listed for this step.
2. Pyruvate <=> Phosphoenolpyruvate. ATP + Pyruvate + H2O <=> AMP + Phosphoenolpyruvate + Orthophosphate (R00199, EC 2.7.9.2). Catalysed by pyruvate, water dikinase: AL543_00820.
3. Phosphoenolpyruvate <=> Oxaloacetate. Orthophosphate + Oxaloacetate <=> H2O + Phosphoenolpyruvate + CO2 (R00345, EC 4.1.1.31). Catalysed by phosphoenolpyruvate carboxylase: AL543_08085.
4. Oxaloacetate <=> (S)-Malate. Reaction R00342 (AL543_11355), as in step 10 of module M00009.
5. (S)-Malate <=> Fumarate. Reaction R01082 (AL543_15870, aspA), as in step 9 of module M00009.
6. Fumarate <=> Succinate. Reaction R02164 (AL543_19755, sdhB, AL543_19765, sdhD, frdA, AL543_08125, AL543_08130, AL543_08135), as in step 8 of module M00009.
7. Succinate <=> Succinyl-CoA. Reaction R00405 (AL543_19730, AL543_19735), as in step 7 of module M00009.
8. Succinyl-CoA <=> 2-Oxoglutarate. Reaction R01197. No gene is listed for this step.
9. 2-Oxoglutarate <=> Isocitrate. Reaction R00267 (AL543_15010), as in step 3 of module M00009.
10. Isocitrate <=> cis-Aconitate. Reaction R01900 (acnB), as in step 2 of module M00009.
11. cis-Aconitate <=> Citrate. Reaction R01325 (acnB), as in step 2 of module M00009.
12. Citrate <=> (3S)-Citryl-CoA. Reaction R01322. No gene is listed for this step.
13. (3S)-Citryl-CoA <=> Oxaloacetate + Acetyl-CoA. Reaction R00354. No gene is listed for this step.

C5 isoprenoid biosynthesis, non-mevalonate pathway (module M00096, partly present):
1. D-Glyceraldehyde 3-phosphate + Pyruvate <=> 1-Deoxy-D-xylulose 5-phosphate. Pyruvate + D-Glyceraldehyde 3-phosphate <=> 1-Deoxy-D-xylulose 5-phosphate + CO2 (R05636, EC 2.2.1.7). Catalysed by 1-deoxy-D-xylulose-5-phosphate synthase: AL543_13565.
2. 1-Deoxy-D-xylulose 5-phosphate <=> 2-C-Methyl-D-erythritol 4-phosphate. 2-C-Methyl-D-erythritol 4-phosphate + NADP+ <=> 1-Deoxy-D-xylulose 5-phosphate + NADPH + H+ (R05688, EC 1.1.1.267). Catalysed by 1-deoxy-D-xylulose-5-phosphate reductoisomerase: AL543_06110.
3. 2-C-Methyl-D-erythritol 4-phosphate <=> 4-(Cytidine 5'-diphospho)-2-C-methyl-D-erythritol. 2-C-Methyl-D-erythritol 4-phosphate + CTP <=> 4-(Cytidine 5'-diphospho)-2-C-methyl-D-erythritol + Diphosphate (R05633, EC 2.7.7.60). Catalysed by 2-C-methyl-D-erythritol 4-phosphate cytidylyltransferase: AL543_11755.
4. 4-(Cytidine 5'-diphospho)-2-C-methyl-D-erythritol <=> 2-Phospho-4-(cytidine 5'-diphospho)-2-C-methyl-D-erythritol. 4-(Cytidine 5'-diphospho)-2-C-methyl-D-erythritol + ATP <=> 2-Phospho-4-(cytidine 5'-diphospho)-2-C-methyl-D-erythritol + ADP (R05634, EC 2.7.1.148). Catalysed by 4-diphosphocytidyl-2-C-methyl-D-erythritol kinase: AL543_20170.
5. 2-Phospho-4-(cytidine 5'-diphospho)-2-C-methyl-D-erythritol <=> 2-C-Methyl-D-erythritol 2,4-cyclodiphosphate. 2-Phospho-4-(cytidine 5'-diphospho)-2-C-methyl-D-erythritol <=> 2-C-Methyl-D-erythritol 2,4-cyclodiphosphate + CMP (R05637, EC 4.6.1.12). Catalysed by 2-C-methyl-D-erythritol 2,4-cyclodiphosphate synthase: AL543_11760.
6. 2-C-Methyl-D-erythritol 2,4-cyclodiphosphate <=> 1-Hydroxy-2-methyl-2-butenyl 4-diphosphate. 2-C-Methyl-D-erythritol 2,4-cyclodiphosphate + 2 Reduced ferredoxin <=> 1-Hydroxy-2-methyl-2-butenyl 4-diphosphate + H2O + 2 Oxidized ferredoxin (R08689, EC 1.17.7.1). Catalysed by (E)-4-hydroxy-3-methylbut-2-enyl-diphosphate synthase: AL543_13010. Alternatively: 1-Hydroxy-2-methyl-2-butenyl 4-diphosphate + H2O + Oxidized flavodoxin <=> 2-C-Methyl-D-erythritol 2,4-cyclodiphosphate + Reduced flavodoxin (R10859, EC 1.17.7.3). Catalysed by (E)-4-hydroxy-3-methylbut-2-enyl-diphosphate synthase: AL543_13010.
7. 1-Hydroxy-2-methyl-2-butenyl 4-diphosphate <=> Isopentenyl diphosphate. 1-Hydroxy-2-methyl-2-butenyl 4-diphosphate + 2 Reduced ferredoxin + 2 H+ <=> Isopentenyl diphosphate + 2 Oxidized ferredoxin + H2O (R05884, EC 1.17.7.4). Catalysed by 4-hydroxy-3-methylbut-2-en-1-yl diphosphate reductase: AL543_12555.
8. Isopentenyl diphosphate <=> Dimethylallyl diphosphate. Reaction R01123. No gene is listed for this step.

Pimeloyl-ACP biosynthesis, BioC-BioH pathway, malonyl-ACP => pimeloyl-ACP (module M00572, partly present):
1. Malonyl-[acyl-carrier protein] <=> Malonyl-[acp] methyl ester. S-Adenosyl-L-methionine + Malonyl-[acyl-carrier protein] <=> S-Adenosyl-L-homocysteine + Malonyl-[acp] methyl ester (R09543, EC 2.1.1.197). Catalysed by malonyl-CoA O-methyltransferase: bioC (AL543_14875).
2. Malonyl-[acp] methyl ester <=> 3-Ketoglutaryl-[acp] methyl ester. Malonyl-[acp] methyl ester + Malonyl-[acyl-carrier protein] <=> 3-Ketoglutaryl-[acp] methyl ester + CO2 + Acyl-carrier protein (R10115, EC 2.3.1.179, 2.3.1.41). Catalysed by 3-oxoacyl-[acyl-carrier-protein] synthase I: AL543_19845; 3-oxoacyl-[acyl-carrier-protein] synthase II: AL543_19370.
3. 3-Ketoglutaryl-[acp] methyl ester <=> 3-Hydroxyglutaryl-[acp] methyl ester. 3-Ketoglutaryl-[acp] methyl ester + NADPH + H+ <=> 3-Hydroxyglutaryl-[acp] methyl ester + NADP+ (R10116, EC 1.1.1.100). Catalysed by 3-oxoacyl-[acyl-carrier protein] reductase: fabG.
4. 3-Hydroxyglutaryl-[acp] methyl ester <=> Enoylglutaryl-[acp] methyl ester. 3-Hydroxyglutaryl-[acp] methyl ester <=> Enoylglutaryl-[acp] methyl ester + H2O (R10117, EC 4.2.1.59). Catalysed by 3-hydroxyacyl-[acyl-carrier-protein] dehydratase: fabZ.
5. Enoylglutaryl-[acp] methyl ester <=> Glutaryl-[acp] methyl ester. Reaction R10118. No gene is listed for this step.
